One subsystem of Lactobacillus rhamnosus strain Pen (Tjmoutinho/Lactobacillus), a genome-scale metabolic model of Lacticaseibacillus rhamnosus: 3 reactions and 8 genes.
The model file names no subsystems; reactions are grouped by the subsystem or pathway that their identifiers have in BiGG, VMH, KEGG or MetaCyc, so a group may be only a fragment of its pathway.

- ATP + D-fructose-6-phosphate ⇌ ADP + H+ + D-fructose-1,6-bisphosphate in the cytosol. ATP:D-fructose-6-phosphate 1-phosphotransferase (EC 2.7.1.11), encoded by 47715_._277_._peg_._1767 or 47715_._277_._peg_._1928.
- H2O + D-fructose-1,6-bisphosphate → Phosphate + D-fructose-6-phosphate in the cytosol. D-Fructose-1,6-bisphosphate 1-phosphohydrolase (EC 3.1.3.11), encoded by 47715_._277_._peg_._1120 or 47715_._277_._peg_._1927.
- D-fructose-1,6-bisphosphate ⇌ Glycerone-phosphate + Glyceraldehyde3-phosphate in the cytosol. D-fructose-1,6-bisphosphate D-glyceraldehyde-3-phosphate-lyase (glycerone-phosphate-forming) (EC 4.1.2.13), encoded by 47715_._277_._peg_._2617 or 47715_._277_._peg_._2678 or 47715_._277_._peg_._2710 or 47715_._277_._peg_._2931.

Subsystem: Methane metabolism